reductive glycine pathway of autotrophic CO2 fixation in an organism or community that the file does not name
Subsystem of filtered-Reactions.tbl (DriesClose/Validation-PaRMMoSaHN), a genome-scale metabolic model of an organism or community that the file does not name. It holds 5 reactions and 11 genes.

1. ATP:acetate phosphotransferase (rxn00225_c0), EC 2.7.2.1
   ATP + Acetate <-> ADP + Acetylphosphate  (cytosol)
   Genes: OCPOBL_05090

2. Formate:tetrahydrofolate ligase (ADP-forming) (rxn00690_c0), EC 6.3.4.3
   ATP + Formate + Tetrahydrofolate -> ADP + Phosphate + 10-Formyltetrahydrofolate  (cytosol)
   Genes: OCPOBL_15075

3. pyruvate ferredoxin oxidoreductase (rxn05938_c0), EC 1.2.7.1, 1.2.7.2
   CO2 + H+ + Acetyl-CoA + 2 Reducedferredoxin <-> Pyruvate + CoA + 2 Oxidizedferredoxin  (cytosol)
   Genes: OCPOBL_25175

4. PDH2 (rxn10951_c0), EC 1.2.7.1, 1.2.7.2
   Pyruvate + 2 H+ + CoA + FMN -> CO2 + Acetyl-CoA + FMNH2  (cytosol)
   Genes: OCPOBL_25175

5. 2-oxobutanoate:ferredoxin 2-oxidoreductase (CoA-propionylating) (rxn05940_c0), EC 1.2.7.1, 1.2.7.2
   CoA + 2-Oxobutyrate + 2 Oxidizedferredoxin -> CO2 + H+ + Propionyl-CoA + 2 Reducedferredoxin  (cytosol)
   Genes: (OCPOBL_00450 or OCPOBL_19105 or OCPOBL_28265) and (OCPOBL_00455 or OCPOBL_19100 or OCPOBL_28270) and (OCPOBL_03960 or OCPOBL_26950) and OCPOBL_25175